A KEGG organism pathway
Organism: Bacteroides thetaiotaomicron 7330 (Prokaryotes > Bacteria > Bacteroidota > Bacteroides)
The steps and any description are KEGG's general ones. This genome's genes are matched to them by orthology.

[Genes]
* trpE (Btheta7330_02030): Anthranilate synthase component 1 [K01657; EC 4.1.3.27]
* trpG (Btheta7330_02029): Anthranilate synthase component 2 [K01658; EC 4.1.3.27]
* gadB (Btheta7330_04430): Glutamate decarboxylase [K01580; EC 4.1.1.15]
* gadC (Btheta7330_04433): Glutamate/gamma-aminobutyrate antiporter [K20265]
* Btheta7330_00887: Long-chain-fatty-acid--CoA ligase FadD15 [K01897; EC 6.2.1.3]
* Btheta7330_02274: Long-chain-fatty-acid--CoA ligase FadD15 [K01897; EC 6.2.1.3]
* lcfB_2 (Btheta7330_02858): Long-chain-fatty-acid--CoA ligase [K01897; EC 6.2.1.3]
* Btheta7330_04736: Long-chain-fatty-acid--CoA ligase FadD15 [K01897; EC 6.2.1.3]
* manA (Btheta7330_00589): Mannan endo-1,4-beta-mannosidase precursor [K01218; EC 3.2.1.78]
* ribD (Btheta7330_04568): Riboflavin biosynthesis protein RibD [K11752; EC 3.5.4.26, 1.1.1.193]
* oprM_1 (Btheta7330_00153): Outer membrane protein OprM precursor [K18139]
* cusC (Btheta7330_01083): Cation efflux system protein CusC precursor [K18139]
* oprM_4 (Btheta7330_03071): Outer membrane protein OprM precursor [K18139]
* oprM_6 (Btheta7330_04963): Outer membrane protein OprM precursor [K18139]
* yidC (Btheta7330_02095): Membrane protein insertase YidC [K03217]
* Btheta7330_00236: bifunctional preprotein translocase subunit SecD/SecF [K12257]
* Btheta7330_03722: preprotein translocase subunit SecG [K03075]
* Btheta7330_00379: preprotein translocase subunit SecY [K03076]
* Btheta7330_03386: preprotein translocase subunit YajC [K03210]
* Btheta7330_03737: preprotein translocase subunit SecA [K03070; EC 7.4.2.8]
* ftsY (Btheta7330_02550): Signal recognition particle receptor FtsY [K03110]
* ffh (Btheta7330_01460): Signal recognition particle protein [K03106; EC 3.6.5.4]

The pathway described above: Quorum sensing - Bacteroides thetaiotaomicron 7330
KEGG pathway btho02024
Class: Cellular Processes > Cellular community - prokaryotes
